KBase model GCF_000252855.1: Phenylalanine, tyrosine and tryptophan biosynthesis
Organism: Riemerella anatipestifer ATCC 11845 = DSM 15868
18 reactions and 16 genes.
The model file names no subsystems; reactions are grouped by the subsystem or pathway that their identifiers have in BiGG, VMH, KEGG or MetaCyc, so a group may be only a fragment of its pathway.

1. ATP:shikimate 3-phosphotransferase (rxn01739_c0), EC 2.7.1.71
   ATP + Shikimate ⇌ ADP + H+ + 3-phosphoshikimate  (cytosol)
   Genes: RA0C_RS03410
   KEGG R02412

2. Phosphoenolpyruvate:3-phosphoshikimate 5-O-(1-carboxyvinyl)-transferase (rxn02476_c0), EC 2.5.1.19
   Phosphoenolpyruvate + 3-phosphoshikimate ⇌ Phosphate + 5-O--1-Carboxyvinyl-3-phosphoshikimate  (cytosol)
   Genes: RA0C_RS04810
   KEGG R03460

3. 5-O-(1-Carboxyvinyl)-3-phosphoshikimate phosphate-lyase (chorismate-forming) (rxn01255_c0), EC 4.2.3.5
   5-O--1-Carboxyvinyl-3-phosphoshikimate → Phosphate + Chorismate  (cytosol)
   Genes: RA0C_RS03620
   KEGG R01714

4. Chorismate pyruvate-lyase (amino-accepting) (rxn00727_c0), EC 4.1.3.27
   L-Glutamine + Chorismate → Pyruvate + L-Glutamate + H+ + Anthranilate  (cytosol)
   Genes: RA0C_RS02135 and RA0C_RS02130
   KEGG R00986

5. N-(5-Phospho-D-ribosyl)anthranilate:pyrophosphate phosphoribosyl-transferase (rxn00791_c0), EC 2.4.2.18
   Anthranilate + PRPP → PPi + H+ + N-5-phosphoribosyl-anthranilate  (cytosol)
   Genes: RA0C_RS02125
   KEGG R01073

6. N-(5-Phospho-beta-D-ribosyl)anthranilate ketol-isomerase (rxn02508_c0), EC 5.3.1.24
   N-5-phosphoribosyl-anthranilate ⇌ 1-(2-carboxyphenylamino)-1-deoxyribulose 5-phosphate  (cytosol)
   Genes: RA0C_RS02110
   KEGG R03509

7. 1-(2-Carboxyphenylamino)-1-deoxy-D-ribulose-5-phosphate carboxy-lyase(cyclizing) (rxn02507_c0), EC 4.1.1.48
   H+ + 1-(2-carboxyphenylamino)-1-deoxyribulose 5-phosphate → H2O + CO2 + Indoleglycerol phosphate  (cytosol)
   Genes: RA0C_RS02115
   KEGG R03508

8. (1S,2R)-1-C-(indol-3-yl)glycerol 3-phosphate D-glyceraldehyde-3-phosphate-lyase (rxn01682_c0), EC 4.1.2.8, 4.2.1.20
   Indoleglycerol phosphate ⇌ Glyceraldehyde3-phosphate + indol  (cytosol)
   Genes: RA0C_RS02105 and RA0C_RS02095
   KEGG R02340

9. L-serine hydro-lyase (adding indole; L-tryptophan-forming) (rxn00474_c0), EC 4.2.1.122, 4.2.1.20
   L-Serine + indol → H2O + L-Tryptophan  (cytosol)
   Genes: RA0C_RS02105 and RA0C_RS02095
   KEGG R00674

10. chorismate pyruvate-lyase (amino-accepting; anthranilate-forming) (rxn00726_c0), EC 4.1.3.27
   NH3 + Chorismate → H2O + Pyruvate + H+ + Anthranilate  (cytosol)
   Genes: RA0C_RS02135 and RA0C_RS02130
   KEGG R00985

11. Chorismate pyruvatemutase (rxn01256_c0), EC 5.4.99.5
   Chorismate → Prephenate  (cytosol)
   KEGG R01715

12. Prephenate:NAD+ oxidoreductase(decarboxylating) (rxn01268_c0), EC 1.3.1.12
   NAD + Prephenate → NADH + CO2 + p-hydroxyphenylpyruvate  (cytosol)
   Genes: RA0C_RS00390
   KEGG R01728

13. Prephenate:NADP+ oxidoreductase(decarboxylating) (rxn01269_c0), EC 1.3.1.13
   NADP + Prephenate → NADPH + CO2 + p-hydroxyphenylpyruvate  (cytosol)
   Genes: RA0C_RS00390
   KEGG R01730

14. prephenate hydro-lyase (decarboxylating; phenylpyruvate-forming) (rxn01000_c0), EC 4.2.1.51, 4.2.1.91
   H+ + Prephenate → H2O + CO2 + Phenylpyruvate  (cytosol)
   Genes: RA0C_RS02705
   KEGG R01373

15. Shikimate:NADP+ 3-oxidoreductase (rxn01740_c0), EC 1.1.1.25, 1.1.1.282
   NADP + Shikimate ⇌ NADPH + H+ + 3-Dehydroshikimate  (cytosol)
   Genes: RA0C_RS09390
   KEGG R02413

16. Phosphoenolpyruvate:D-erythrose-4-phosphate C-(1-carboxyvinyl)transferase (phosphate hydrolysing, 2-carboxy-2-oxoethyl-forming) (rxn01332_c0), EC 2.5.1.54, 4.1.2.15
   H2O + Phosphoenolpyruvate + D-Erythrose4-phosphate → Phosphate + DAHP  (cytosol)
   Genes: RA0C_RS03515
   KEGG R01826

17. 2-Dehydro-3-deoxy-D-arabino-heptonate 7-phosphate phosphate-lyase (cyclyzing) (rxn02212_c0), EC 4.2.3.4
   DAHP → Phosphate + 5-Dehydroquinate  (cytosol)
   Genes: RA0C_RS09985
   KEGG R03083

18. 3-Dehydroquinate hydro-lyase (rxn02213_c0), EC 4.2.1.10
   5-Dehydroquinate → H2O + 3-Dehydroshikimate  (cytosol)
   Genes: RA0C_RS06950
   KEGG R03084